One subsystem of KBase model GCF_000014505.1, a genome-scale metabolic model of Pediococcus pentosaceus ATCC 25745: 10 reactions.
The model file names no subsystems; reactions are grouped by the subsystem or pathway that their identifiers have in BiGG, VMH, KEGG or MetaCyc, so a group may be only a fragment of its pathway.

1. Phosphoenolpyruvate:D-erythrose-4-phosphate C-(1-carboxyvinyl)transferase (phosphate hydrolysing, 2-carboxy-2-oxoethyl-forming), EC 2.5.1.54, 4.1.2.15
   H2O + Phosphoenolpyruvate + D-Erythrose4-phosphate -> Phosphate + DAHP  (cytosol)

2. 2-Dehydro-3-deoxy-D-arabino-heptonate 7-phosphate phosphate-lyase (cyclyzing), EC 4.2.3.4
   DAHP -> Phosphate + 5-Dehydroquinate  (cytosol)

3. 3-Dehydroquinate hydro-lyase, EC 4.2.1.10
   5-Dehydroquinate -> H2O + 3-Dehydroshikimate  (cytosol)

4. Shikimate:NADP+ 3-oxidoreductase, EC 1.1.1.25, 1.1.1.282
   NADPH + H+ + 3-Dehydroshikimate -> NADP + Shikimate  (cytosol)

5. ATP:shikimate 3-phosphotransferase, EC 2.7.1.71
   ATP + Shikimate -> ADP + H+ + 3-phosphoshikimate  (cytosol)

6. Phosphoenolpyruvate:3-phosphoshikimate 5-O-(1-carboxyvinyl)-transferase, EC 2.5.1.19
   Phosphoenolpyruvate + 3-phosphoshikimate -> Phosphate + 5-O--1-Carboxyvinyl-3-phosphoshikimate  (cytosol)

7. 5-O-(1-Carboxyvinyl)-3-phosphoshikimate phosphate-lyase (chorismate-forming), EC 4.2.3.5
   5-O--1-Carboxyvinyl-3-phosphoshikimate -> Phosphate + Chorismate  (cytosol)

8. Chorismate pyruvatemutase, EC 5.4.99.5
   Chorismate -> Prephenate  (cytosol)

9. prephenate hydro-lyase (decarboxylating; phenylpyruvate-forming), EC 4.2.1.51, 4.2.1.91
   H+ + Prephenate -> H2O + CO2 + Phenylpyruvate  (cytosol)

10. 3-Dehydroshikimate hydro-lyase, EC 4.2.1.118
   3-Dehydroshikimate -> H2O + Protocatechuate  (cytosol)

Subsystem: Phenylalanine, tyrosine and tryptophan biosynthesis